A KEGG organism pathway
Organism: Providencia vermicola (Prokaryotes > Bacteria > Enterobacteria > Providencia) (part 2 of 2)
Projected from a reference pathway through KEGG orthologs, so not all of it need apply to this organism.

## Reaction sequence 9
9. 3-Demethylubiquinol => Ubiquinol. Reaction R12657 (ubiG), as in step 9 of reaction sequence 5.

## Reaction sequence 10
1. L-Aspartate => Iminoaspartate. L-Aspartate + Oxygen <=> Iminoaspartate + Hydrogen peroxide (R00481, EC 1.4.3.16). Catalysed by L-aspartate oxidase: nadB (G3341_07000). Alternatively: L-Aspartate + NAD+ <=> Iminoaspartate + NADH + H+ (R07410, EC 1.4.1.21). Catalysed by aspartate dehydrogenase: G3341_12280. Alternatively: L-Aspartate + NADP+ <=> Iminoaspartate + NADPH + H+ (R07407, EC 1.4.1.21). Catalysed by aspartate dehydrogenase: G3341_12280.
2. Iminoaspartate => Quinolinate. Quinolinate + 2 H2O + Orthophosphate <=> Iminoaspartate + Glycerone phosphate (R04292, EC 2.5.1.72). Catalysed by quinolinate synthase: nadA (G3341_14880).
3. Quinolinate => Nicotinate D-ribonucleotide. Nicotinate D-ribonucleotide + Diphosphate + CO2 <=> Quinolinate + 5-Phospho-alpha-D-ribose 1-diphosphate (R03348, EC 2.4.2.19). Catalysed by nicotinate-nucleotide pyrophosphorylase (carboxylating): nadC (G3341_06080).
4. Nicotinate D-ribonucleotide => Deamino-NAD+. ATP + Nicotinate D-ribonucleotide <=> Diphosphate + Deamino-NAD+ (R03005, EC 2.7.7.18). Catalysed by nicotinate-nucleotide adenylyltransferase: nadD (G3341_15260).
5. Deamino-NAD+ => NAD+. ATP + Deamino-NAD+ + L-Glutamine + H2O <=> AMP + Diphosphate + NAD+ + L-Glutamate (R00257, EC 6.3.5.1). Catalysed by NAD+ synthase (glutamine-hydrolysing): G3341_07255.

## Reaction sequence 11
1. D-Erythrose 4-phosphate <=> 4-Phospho-D-erythronate. D-Erythrose 4-phosphate + NAD+ + H2O <=> 4-Phospho-D-erythronate + NADH + H+ (R01825, EC 1.2.1.72). Catalysed by D-erythrose 4-phosphate dehydrogenase: epd (G3341_03735).
2. 4-Phospho-D-erythronate <=> 2-Oxo-3-hydroxy-4-phosphobutanoate. 4-Phospho-D-erythronate + NAD+ <=> 2-Oxo-3-hydroxy-4-phosphobutanoate + NADH + H+ (R04210, EC 1.1.1.290). Catalysed by erythronate-4-phosphate dehydrogenase: pdxB (G3341_07960).
3. 2-Oxo-3-hydroxy-4-phosphobutanoate <=> O-Phospho-4-hydroxy-L-threonine. O-Phospho-4-hydroxy-L-threonine + 2-Oxoglutarate <=> 2-Oxo-3-hydroxy-4-phosphobutanoate + L-Glutamate (R05085, EC 2.6.1.52). Catalysed by phosphoserine aminotransferase: serC (G3341_14170).
4. O-Phospho-4-hydroxy-L-threonine => 2-Amino-3-oxo-4-phosphonooxybutyrate. O-Phospho-4-hydroxy-L-threonine + NAD+ <=> 2-Amino-3-oxo-4-phosphonooxybutyrate + NADH + H+ (R05681, EC 1.1.1.262). Catalysed by 4-hydroxythreonine-4-phosphate dehydrogenase: pdxA (G3341_15835).
5. 2-Amino-3-oxo-4-phosphonooxybutyrate => 3-Amino-2-oxopropyl phosphate. 2-Amino-3-oxo-4-phosphonooxybutyrate <=> 3-Amino-2-oxopropyl phosphate + CO2 (R07406, EC 1.1.1.262). Catalysed by 4-hydroxythreonine-4-phosphate dehydrogenase: pdxA.
6. 3-Amino-2-oxopropyl phosphate => Pyridoxine phosphate. 3-Amino-2-oxopropyl phosphate + 1-Deoxy-D-xylulose 5-phosphate <=> Pyridoxine phosphate + Orthophosphate + 2 H2O (R05838, EC 2.6.99.2). Catalysed by pyridoxine 5-phosphate synthase: pdxJ (G3341_07050).
7. Pyridoxine phosphate => Pyridoxal phosphate. Pyridoxine phosphate + Oxygen <=> Hydrogen peroxide + Pyridoxal phosphate (R00278, EC 1.4.3.5). Catalysed by pyridoxamine 5'-phosphate oxidase: pdxH (G3341_11675).

## Reaction sequence 12
1. L-Glutamine => Carbamoyl phosphate. 2 ATP + L-Glutamine + HCO3- + H2O <=> 2 ADP + Orthophosphate + L-Glutamate + Carbamoyl phosphate (R00575, EC 6.3.5.5). Catalysed by carbamoyl-phosphate synthase large subunit: carB (G3341_03225); carbamoyl-phosphate synthase small subunit: carA (G3341_03220).
2. Carbamoyl phosphate => N-Carbamoyl-L-aspartate. Carbamoyl phosphate + L-Aspartate <=> Orthophosphate + N-Carbamoyl-L-aspartate (R01397, EC 2.1.3.2). Catalysed by aspartate carbamoyltransferase catalytic subunit: pyrB (G3341_17580); aspartate carbamoyltransferase regulatory subunit: G3341_17585.
3. N-Carbamoyl-L-aspartate => (S)-Dihydroorotate. (S)-Dihydroorotate + H2O <=> N-Carbamoyl-L-aspartate (R01993, EC 3.5.2.3). Catalysed by dihydroorotase: pyrC (G3341_13295), G3341_16385.
4. (S)-Dihydroorotate => Orotate. (S)-Dihydroorotate + Quinone <=> Orotate + Hydroquinone (R01868, EC 1.3.5.2). Catalysed by dihydroorotate dehydrogenase: pyrD (G3341_14045).
5. Orotate + 5-Phospho-alpha-D-ribose 1-diphosphate => Orotidine 5'-phosphate. Orotidine 5'-phosphate + Diphosphate <=> Orotate + 5-Phospho-alpha-D-ribose 1-diphosphate (R01870, EC 2.4.2.10). Catalysed by orotate phosphoribosyltransferase: pyrE (G3341_19285).
6. Orotidine 5'-phosphate => UMP. Orotidine 5'-phosphate <=> UMP + CO2 (R00965, EC 4.1.1.23). Catalysed by orotidine-5'-phosphate decarboxylase: pyrF (G3341_10060).

## Reaction sequence 13
1. UMP <=> UDP. ATP + UMP <=> ADP + UDP (R00158, EC 2.7.4.22). Catalysed by uridylate kinase: pyrH (G3341_15590).
2. UDP <=> UTP. ATP + UDP <=> ADP + UTP (R00156, EC 2.7.4.6). Catalysed by nucleoside-diphosphate kinase: ndk (G3341_07360).
3. UTP => CTP. ATP + UTP + Ammonia <=> ADP + Orthophosphate + CTP (R00571, EC 6.3.4.2). Catalysed by CTP synthase: pyrG (G3341_05180). Alternatively: ATP + UTP + L-Glutamine + H2O <=> ADP + Orthophosphate + CTP + L-Glutamate (R00573, EC 6.3.4.2). Catalysed by CTP synthase: pyrG.
4. CTP <=> CDP. ATP + CDP <=> ADP + CTP (R00570, EC 2.7.4.6). Catalysed by nucleoside-diphosphate kinase: ndk.

## Reaction sequence 14
1. L-Valine <=> 3-Methyl-2-oxobutanoic acid. L-Valine + 2-Oxoglutarate <=> 3-Methyl-2-oxobutanoic acid + L-Glutamate (R01214, EC 2.6.1.42). Catalysed by branched-chain amino acid aminotransferase: G3341_18415.
2. 3-Methyl-2-oxobutanoic acid => 2-Dehydropantoate. 5,10-Methylenetetrahydrofolate + 3-Methyl-2-oxobutanoic acid + H2O <=> Tetrahydrofolate + 2-Dehydropantoate (R01226, EC 2.1.2.11). Catalysed by 3-methyl-2-oxobutanoate hydroxymethyltransferase: panB (G3341_05090).
3. 2-Dehydropantoate => (R)-Pantoate. (R)-Pantoate + NADP+ <=> 2-Dehydropantoate + NADPH + H+ (R02472, EC 1.1.1.169). Catalysed by 2-dehydropantoate 2-reductase: panE (G3341_03485).
4. New starting compound: L-Aspartate => beta-Alanine. L-Aspartate <=> beta-Alanine + CO2 (R00489, EC 4.1.1.11). Catalysed by aspartate 1-decarboxylase: panD (G3341_05080).
5. (R)-Pantoate + beta-Alanine => Pantothenate. ATP + (R)-Pantoate + beta-Alanine <=> AMP + Diphosphate + Pantothenate (R02473, EC 6.3.2.1). Catalysed by pantoate--beta-alanine ligase: panC (G3341_05085).

## Reaction sequence 15
1. Pantothenate => D-4'-Phosphopantothenate. ATP + Pantothenate <=> ADP + D-4'-Phosphopantothenate (R03018, EC 2.7.1.33). Catalysed by type I pantothenate kinase: coaA (G3341_18725).
2. D-4'-Phosphopantothenate => (R)-4'-Phosphopantothenoyl-L-cysteine. CTP + D-4'-Phosphopantothenate + L-Cysteine <=> CMP + Diphosphate + (R)-4'-Phosphopantothenoyl-L-cysteine (R04231, EC 6.3.2.5). Catalysed by phosphopantothenoylcysteine decarboxylase / phosphopantothenate---cysteine ligase: coaBC (G3341_19270).
3. (R)-4'-Phosphopantothenoyl-L-cysteine => Pantetheine 4'-phosphate. (R)-4'-Phosphopantothenoyl-L-cysteine <=> Pantetheine 4'-phosphate + CO2 (R03269, EC 4.1.1.36). Catalysed by phosphopantothenoylcysteine decarboxylase / phosphopantothenate---cysteine ligase: coaBC.
4. Pantetheine 4'-phosphate => Dephospho-CoA. ATP + Pantetheine 4'-phosphate <=> Diphosphate + Dephospho-CoA (R03035, EC 2.7.7.3). Catalysed by pantetheine-phosphate adenylyltransferase: coaD (G3341_19205).
5. Dephospho-CoA => CoA. ATP + Dephospho-CoA <=> ADP + CoA (R00130, EC 2.7.1.24). Catalysed by dephospho-CoA kinase: coaE (G3341_06055).

## Reaction sequence 16
1. Pimeloyl-[acyl-carrier protein] => 8-Amino-7-oxononanoate. Pimeloyl-[acyl-carrier protein] + L-Alanine <=> 8-Amino-7-oxononanoate + Acyl-carrier protein + CO2 (R10124, EC 2.3.1.47). Catalysed by 8-amino-7-oxononanoate synthase: bioF (G3341_14795).
2. New starting compound: Pimeloyl-CoA => 8-Amino-7-oxononanoate. Pimeloyl-CoA + L-Alanine <=> 8-Amino-7-oxononanoate + CoA + CO2 (R03210, EC 2.3.1.47). Catalysed by 8-amino-7-oxononanoate synthase: bioF.
3. 8-Amino-7-oxononanoate => 7,8-Diaminononanoate. S-Adenosyl-L-methionine + 8-Amino-7-oxononanoate <=> S-Adenosyl-4-methylthio-2-oxobutanoate + 7,8-Diaminononanoate (R03231, EC 2.6.1.62). Catalysed by adenosylmethionine---8-amino-7-oxononanoate aminotransferase: bioA (G3341_14805).
4. 7,8-Diaminononanoate => Dethiobiotin. ATP + 7,8-Diaminononanoate + CO2 <=> ADP + Orthophosphate + Dethiobiotin (R03182, EC 6.3.3.3). Catalysed by dethiobiotin synthetase: bioD (G3341_10175), bioD (G3341_14785).
5. Dethiobiotin => Biotin. Dethiobiotin + Sulfur donor + 2 S-Adenosyl-L-methionine + 2 e- + 2 H+ <=> Biotin + 2 L-Methionine + 2 5'-Deoxyadenosine (R01078, EC 2.8.1.6). Catalysed by biotin synthase: bioB (G3341_14800).

## Reaction sequence 17
1. GTP => (8S)-3',8-Cyclo-7,8-dihydroguanosine 5'-triphosphate. GTP + S-Adenosyl-L-methionine + Reduced acceptor <=> (8S)-3',8-Cyclo-7,8-dihydroguanosine 5'-triphosphate + 5'-Deoxyadenosine + L-Methionine + Acceptor (R09394, EC 4.1.99.22). Catalysed by GTP 3',8-cyclase: moaA (G3341_14770).
2. (8S)-3',8-Cyclo-7,8-dihydroguanosine 5'-triphosphate => Precursor Z. (8S)-3',8-Cyclo-7,8-dihydroguanosine 5'-triphosphate + H2O <=> Precursor Z + Diphosphate (R11372, EC 4.6.1.17). Catalysed by cyclic pyranopterin monophosphate synthase: moaC (G3341_14765).
3. Precursor Z => Molybdopterin. Precursor Z + 2 Thiocarboxy-[sulfur-carrier protein] <=> Molybdopterin + 2 Sulfur-carrier protein (R09395, EC 2.8.1.12). Catalysed by molybdopterin synthase catalytic subunit: moaE (G3341_14755).
4. Molybdopterin => Adenylated molybdopterin. ATP + Molybdopterin <=> Diphosphate + Adenylated molybdopterin (R09726, EC 2.7.7.75). Catalysed by molybdopterin adenylyltransferase: mog (G3341_03140).
5. Adenylated molybdopterin => Molybdoenzyme molybdenum cofactor. Adenylated molybdopterin + Molybdate <=> Molybdoenzyme molybdenum cofactor + AMP + H2O (R09735, EC 2.10.1.1). Catalysed by molybdopterin molybdotransferase: moeA (G3341_14660).

## Reaction sequence 18
1. IMP => N6-(1,2-Dicarboxyethyl)-AMP. GTP + IMP + L-Aspartate <=> GDP + Orthophosphate + N6-(1,2-Dicarboxyethyl)-AMP (R01135, EC 6.3.4.4). Catalysed by adenylosuccinate synthase: G3341_05785, G3341_17975.
2. N6-(1,2-Dicarboxyethyl)-AMP => AMP. N6-(1,2-Dicarboxyethyl)-AMP <=> Fumarate + AMP (R01083, EC 4.3.2.2). Catalysed by adenylosuccinate lyase: G3341_00545, purB (G3341_09065).
3. AMP => ADP. ATP + AMP <=> 2 ADP (R00127, EC 2.7.4.3). Catalysed by adenylate kinase: adk (G3341_05265).
4. ADP => ATP. ATP + NDP <=> ADP + Nucleoside triphosphate (R00331, EC 2.7.4.6). Catalysed by nucleoside-diphosphate kinase: ndk.

## Reaction sequence 19
1. Octanoyl-[acp] => [Lipoyl-carrier protein E2]-N6-octanoyl-L-lysine. Octanoyl-[acp] + Lipoyl-carrier protein E2 <=> [Lipoyl-carrier protein E2]-N6-octanoyl-L-lysine + Acyl-carrier protein (R12427, EC 2.3.1.181). Catalysed by lipoyl(octanoyl) transferase: lipB (G3341_15305).
2. [Lipoyl-carrier protein E2]-N6-octanoyl-L-lysine => Enzyme N6-(dihydrolipoyl)lysine. [Lipoyl-carrier protein E2]-N6-octanoyl-L-lysine + [Fe-S] cluster scaffold protein carrying a [4Fe-4S]2+ cluster + 2 S-Adenosyl-L-methionine + 2 Reduced [2Fe-2S] ferredoxin + 8 H+ <=> Enzyme N6-(dihydrolipoyl)lysine + [Fe-S] cluster scaffold protein + 2 Hydrogen sulfide + 4 Fe2+ + 2 L-Methionine + 2 5'-Deoxyadenosine + 2 Oxidized [2Fe-2S] ferredoxin (R12423, EC 2.8.1.8). Catalysed by lipoyl synthase: lipA (G3341_15310).
3. From the substrate of step 1: Octanoyl-[acp] => [Glycine cleavage system H]-N6-octanoyl-L-lysine. Octanoyl-[acp] + Glycine cleavage system H <=> [Glycine cleavage system H]-N6-octanoyl-L-lysine + Acyl-carrier protein (R12428, EC 2.3.1.181). Catalysed by lipoyl(octanoyl) transferase: lipB.
4. [Glycine cleavage system H]-N6-octanoyl-L-lysine => Dihydrolipoylprotein. [Glycine cleavage system H]-N6-octanoyl-L-lysine + [Fe-S] cluster scaffold protein carrying a [4Fe-4S]2+ cluster + 2 S-Adenosyl-L-methionine + 2 Reduced [2Fe-2S] ferredoxin + 8 H+ <=> Dihydrolipoylprotein + [Fe-S] cluster scaffold protein + 2 Hydrogen sulfide + 4 Fe2+ + 2 L-Methionine + 2 5'-Deoxyadenosine + 2 Oxidized [2Fe-2S] ferredoxin (R12424, EC 2.8.1.8). Catalysed by lipoyl synthase: lipA.

## Reaction sequence 20
1. L-Glutamate => gamma-L-Glutamyl-L-cysteine. ATP + L-Glutamate + L-Cysteine <=> ADP + Orthophosphate + gamma-L-Glutamyl-L-cysteine (R00894, EC 6.3.2.2). Catalysed by glutamate---cysteine ligase: G3341_04400.
2. gamma-L-Glutamyl-L-cysteine => Glutathione. ATP + gamma-L-Glutamyl-L-cysteine + Glycine <=> ADP + Orthophosphate + Glutathione (R00497, EC 6.3.2.3). Catalysed by glutathione synthase: gshB (G3341_04190).

## Reaction sequence 21 (genes listed for only part of it)
1. Tetrahydrofolate => 5,10-Methylenetetrahydrofolate. 5,10-Methylenetetrahydrofolate + Glycine + H2O <=> Tetrahydrofolate + L-Serine (R00945, EC 2.1.2.1). Catalysed by glycine hydroxymethyltransferase: G3341_07270.
2. 5,10-Methylenetetrahydrofolate <=> 5,10-Methenyltetrahydrofolate. 5,10-Methylenetetrahydrofolate + NADP+ <=> 5,10-Methenyltetrahydrofolate + NADPH (R01220, EC 1.5.1.5). Catalysed by methylenetetrahydrofolate dehydrogenase (NADP+) / methenyltetrahydrofolate cyclohydrolase: folD (G3341_05445).
3. 5,10-Methenyltetrahydrofolate <=> 10-Formyltetrahydrofolate. 5,10-Methenyltetrahydrofolate + H2O <=> 10-Formyltetrahydrofolate + H+ (R01655, EC 3.5.4.9). Catalysed by methylenetetrahydrofolate dehydrogenase (NADP+) / methenyltetrahydrofolate cyclohydrolase: folD.
4. 10-Formyltetrahydrofolate => Tetrahydrofolate. Reaction R00943. No gene is listed for this step.

## Further reactions
  Hydrogenobyrinate a,c diamide => Cob(II)yrinate a,c diamide. Hydrogenobyrinate a,c diamide + Cobalt ion + ATP + H2O <=> Cob(II)yrinate a,c diamide + Orthophosphate + ADP + H+ (R05227, EC 6.6.1.2). Catalysed by cobaltochelatase CobS: G3341_20030.
  Cob(II)yrinate a,c diamide => Adenosyl cobyrinate a,c diamide. 2 ATP + 2 Cob(II)yrinate a,c diamide + [Reduced NADPH---hemoprotein reductase] <=> 2 Triphosphate + 2 Adenosyl cobyrinate a,c diamide + [Oxidized NADPH---hemoprotein reductase] (R12184, EC 2.5.1.17). Catalysed by cob(I)alamin adenosyltransferase: cobO (G3341_09985).
  Coproporphyrin III => Fe-coproporphyrin III. Fe-coproporphyrin III + 2 H+ <=> Coproporphyrin III + Fe2+ (R11329, EC 4.99.1.9). Catalysed by protoporphyrin/coproporphyrin ferrochelatase: hemH.
  D-Fructose 6-phosphate => D-Mannose 6-phosphate. D-Mannose 6-phosphate <=> D-Fructose 6-phosphate (R00772, EC 5.3.1.8). Catalysed by mannose-6-phosphate isomerase: manA (G3341_10140).
  D-Glucose 1-phosphate => UDP-glucose. UTP + D-Glucose 1-phosphate <=> Diphosphate + UDP-glucose (R00289, EC 2.7.7.9). Catalysed by UTP--glucose-1-phosphate uridylyltransferase: galU (G3341_03830), galU (G3341_09825).
  UDP-glucose => UDP-glucuronate. UDP-glucose + H2O + 2 NAD+ <=> UDP-glucuronate + 2 NADH + 2 H+ (R00286, EC 1.1.1.22). Catalysed by UDPglucose 6-dehydrogenase: G3341_19350.
  beta-D-Glucuronoside => D-Glucuronate. H2O + beta-D-Glucuronoside <=> D-Glucuronate + Alcohol (R01478, EC 3.2.1.31). Catalysed by beta-glucuronidase: uidA (G3341_05480).
  Thiamin monophosphate => Thiamine. Thiamin monophosphate + H2O <=> Thiamine + Orthophosphate (R02135, EC 3.1.3.1). Catalysed by alkaline phosphatase: phoA.
  8-Amino-7-(carboxyamino)nonanoate => Dethiobiotin. 8-Amino-7-(carboxyamino)nonanoate + ATP <=> Dethiobiotin + ADP + Orthophosphate (R12934, EC 6.3.3.3). Catalysed by dethiobiotin synthetase: bioD.
  Chorismate => 4-Amino-4-deoxychorismate. Chorismate + L-Glutamine <=> 4-Amino-4-deoxychorismate + L-Glutamate (R01716, EC 2.6.1.85). Catalysed by para-aminobenzoate synthetase component II: G3341_01540; para-aminobenzoate synthetase component I: pabB (G3341_09610).
  4-Amino-4-deoxychorismate => 4-Aminobenzoate. 4-Amino-4-deoxychorismate <=> 4-Aminobenzoate + Pyruvate (R05553, EC 4.1.3.38). Catalysed by 4-amino-4-deoxychorismate lyase: pabC (G3341_08940).
  Heme => Heme O. Heme + H2O + trans,trans-Farnesyl diphosphate <=> Heme O + Diphosphate (R07411, EC 2.5.1.141). Catalysed by heme o synthase: cyoE (G3341_03500).
  GTP => 7,8-Dihydroneopterin 3'-triphosphate. GTP + H2O <=> 7,8-Dihydroneopterin 3'-triphosphate + Formate (R00424, EC 3.5.4.16). Catalysed by GTP cyclohydrolase IA: folE.
  7,8-Dihydroneopterin 3'-triphosphate => 6-Pyruvoyltetrahydropterin. 7,8-Dihydroneopterin 3'-triphosphate <=> 6-Pyruvoyltetrahydropterin + Triphosphate (R04286, EC 4.2.3.12). Catalysed by 6-pyruvoyltetrahydropterin/6-carboxytetrahydropterin synthase: queD (G3341_04550).
  4-Methyl-5-(2-phosphooxyethyl)thiazole + 4-Amino-5-hydroxymethyl-2-methylpyrimidine diphosphate => Thiamin monophosphate. 4-Amino-5-hydroxymethyl-2-methylpyrimidine diphosphate + 4-Methyl-5-(2-phosphooxyethyl)thiazole <=> Diphosphate + Thiamin monophosphate (R03223, EC 2.5.1.3). Catalysed by thiamine-phosphate pyrophosphorylase: thiE.
  NAD+ => NADP+. ATP + NAD+ <=> ADP + NADP+ (R00104, EC 2.7.1.23). Catalysed by NAD+ kinase: nadK (G3341_06950).
  6-Hydroxymethyl-7,8-dihydropterin diphosphate => N-[(7,8-Dihydropterin-6-yl)methyl]-4-(beta-D-ribofuranosyl)aniline 5'-phosphate. 6-Hydroxymethyl-7,8-dihydropterin diphosphate + 4-(beta-D-Ribofuranosyl)aniline 5'-phosphate <=> N-[(7,8-Dihydropterin-6-yl)methyl]-4-(beta-D-ribofuranosyl)aniline 5'-phosphate + Diphosphate (R10339, EC 2.5.1.105). Catalysed by 7,8-dihydropterin-6-yl-methyl-4-(beta-D-ribofuranosyl)aminobenzene 5'-phosphate synthase: G3341_09135.
  Dihydrofolate <=> Folate. Dihydrofolate + NAD+ <=> Folate + NADH + H+ (R02235, EC 1.5.1.3). Catalysed by dihydrofolate reductase: folA.
  Folate => Tetrahydrofolate. Tetrahydrofolate + 2 NAD+ <=> Folate + 2 NADH + 2 H+ (R00937, EC 1.5.1.3). Catalysed by dihydrofolate reductase: folA.
  Tetrahydrofolate <=> THF-L-glutamate. ATP + Tetrahydrofolate + L-Glutamate <=> ADP + Orthophosphate + THF-L-glutamate (R00942, EC 6.3.2.17). Catalysed by dihydrofolate synthase / folylpolyglutamate synthase: folC.
  Folate => Tetrahydrofolate. Tetrahydrofolate + 2 NADP+ <=> Folate + 2 NADPH + 2 H+ (R00940, EC 1.5.1.3). Catalysed by dihydrofolate reductase: folA.
  Dihydrofolate <=> Folate. Dihydrofolate + NADP+ <=> Folate + NADPH + H+ (R02236, EC 1.5.1.3). Catalysed by dihydrofolate reductase: folA.
  UDP-glucuronate <=> UDP-D-galacturonate (R01385, EC 5.1.3.6). Catalysed by UDP-glucuronate 4-epimerase: G3341_19355.
  4-Amino-5-hydroxymethyl-2-methylpyrimidine => 4-Amino-2-methyl-5-(phosphooxymethyl)pyrimidine. ATP + 4-Amino-5-hydroxymethyl-2-methylpyrimidine <=> ADP + 4-Amino-2-methyl-5-(phosphooxymethyl)pyrimidine (R03471, EC 2.7.1.49). Catalysed by hydroxymethylpyrimidine/phosphomethylpyrimidine kinase: thiD.
  5-(2-Hydroxyethyl)-4-methylthiazole => 4-Methyl-5-(2-phosphooxyethyl)thiazole. ATP + 5-(2-Hydroxyethyl)-4-methylthiazole <=> ADP + 4-Methyl-5-(2-phosphooxyethyl)thiazole (R04448, EC 2.7.1.50). Catalysed by hydroxyethylthiazole kinase: thiM (G3341_19340).
  Enzyme N6-(dihydrolipoyl)lysine <=> Enzyme N6-(lipoyl)lysine. Enzyme N6-(dihydrolipoyl)lysine + NAD+ <=> Enzyme N6-(lipoyl)lysine + NADH + H+ (R07618, EC 1.8.1.4). Catalysed by dihydrolipoyl dehydrogenase: lpdA (G3341_06100).
  Pyridoxal <=> Pyridoxal phosphate. ATP + Pyridoxal <=> ADP + Pyridoxal phosphate (R00174, EC 2.7.1.35). Catalysed by pyridoxine kinase: pdxK (G3341_10985), pdxY (G3341_11665).
  L-Methionine => S-Adenosyl-L-methionine. Orthophosphate + Diphosphate + S-Adenosyl-L-methionine <=> ATP + L-Methionine + H2O (R00177, EC 2.5.1.6). Catalysed by S-adenosylmethionine synthetase: metK (G3341_05850).
  Nicotinamide => Nicotinate. Nicotinamide + H2O <=> Nicotinate + Ammonia (R01268, EC 3.5.1.19). Catalysed by nicotinamidase/pyrazinamidase: pncA (G3341_09765).
  Nicotinate => Nicotinate D-ribonucleotide. Nicotinate D-ribonucleotide + Diphosphate + ADP + Orthophosphate <=> Nicotinate + 5-Phospho-alpha-D-ribose 1-diphosphate + ATP + H2O + H+ (R01724, EC 6.3.4.21). Catalysed by nicotinate phosphoribosyltransferase: pncB (G3341_14055).
  Cob(I)alamin => Cobamide coenzyme. ATP + Cob(I)alamin <=> Triphosphate + Cobamide coenzyme (R01492, EC 2.5.1.17). Catalysed by cob(I)alamin adenosyltransferase: cobO.
  Pyridoxine <=> Pyridoxine phosphate. ATP + Pyridoxine <=> ADP + Pyridoxine phosphate (R01909, EC 2.7.1.35). Catalysed by pyridoxine kinase: pdxK, pdxY.
  L-Cysteine => [Enzyme]-S-sulfanylcysteine. [Enzyme]-cysteine + L-Cysteine <=> [Enzyme]-S-sulfanylcysteine + L-Alanine (R07460, EC 2.8.1.7). Catalysed by cysteine desulfurase: G3341_07295.
  Octanoic acid => [Lipoyl-carrier protein E2]-N6-octanoyl-L-lysine. ATP + Octanoic acid + Lipoyl-carrier protein E2 <=> [Lipoyl-carrier protein E2]-N6-octanoyl-L-lysine + AMP + Diphosphate (R12429, EC 6.3.1.20). Catalysed by lipoate---protein ligase: G3341_11905.
  7,8-Dihydrobiopterin => Tetrahydrobiopterin. Tetrahydrobiopterin + NADP+ <=> 7,8-Dihydrobiopterin + NADPH + H+ (R11765, EC 1.5.1.3). Catalysed by dihydrofolate reductase: folA.
  THF-polyglutamate <=> THF-polyglutamate. ATP + THF-polyglutamate(n) + L-Glutamate <=> ADP + Orthophosphate + THF-polyglutamate(n+1) (R04241, EC 6.3.2.17). Catalysed by dihydrofolate synthase / folylpolyglutamate synthase: folC.

## Other genes on the map
  G3341_17630: SCP2 domain-containing protein [K24843]

Name of this pathway: Biosynthesis of cofactors - Providencia vermicola
KEGG pathway pvc01240

## Modules complete in this genome
  Riboflavin biosynthesis, plants and bacteria, GTP => riboflavin/FMN/FAD (M00125)
  Tetrahydrofolate biosynthesis, GTP => THF (M00126)
  Thiamine biosynthesis, prokaryotes, AIR (+ DXP/tyrosine) => TMP/TPP (M00127)
  Adenine ribonucleotide biosynthesis, IMP => ADP,ATP (M00049)
  De novo pyrimidine biosynthesis, glutamine (+ PRPP) => UMP (M00051)
  Pyrimidine ribonucleotide biosynthesis, UMP => UDP/UTP,CDP/CTP (M00052)
  NAD biosynthesis, aspartate => quinolinate => NAD (M00115)
  Menaquinone biosynthesis, chorismate (+ polyprenyl-PP) => menaquinol (M00116)
  Ubiquinone biosynthesis, prokaryotes, chorismate (+ polyprenyl-PP) => ubiquinol (M00117)
  Glutathione biosynthesis, glutamate => glutathione (M00118)
  Pantothenate biosynthesis, valine/L-aspartate => pantothenate (M00119)
  Coenzyme A biosynthesis, pantothenate => CoA (M00120)
  Heme biosynthesis, plants and bacteria, glutamate => heme (M00121)
  Biotin biosynthesis, pimeloyl-ACP/CoA => biotin (M00123)
  Pyridoxal phosphate biosynthesis, erythrose-4P => pyridoxal-P (M00124)
  Pimeloyl-ACP biosynthesis, BioC-BioH pathway, malonyl-ACP => pimeloyl-ACP (M00572)
  Siroheme biosynthesis, glutamyl-tRNA => siroheme (M00846)
  Lipoic acid biosynthesis, plants and bacteria, octanoyl-ACP => dihydrolipoyl-E2/H (M00881)
  Molybdenum cofactor biosynthesis, GTP => molybdenum cofactor (M00880)
  Ubiquinone biosynthesis, O2-independent, prokaryotes, chorismate (+ polyprenyl-PP) => ubiquinol (M00989)
